Pathway: Carbon metabolism - Sulfurospirillum sp. 1612
KEGG pathway sulu01200
Organism: Sulfurospirillum sp. 1612 (Prokaryotes > Bacteria > Campylobacterota > Sulfurospirillum)
Derived from the reference map by orthology, which does not show that the pathway is active here.
Only part of this genome's gene assignments is listed here.
Class: Pathway map

Glycolysis, core module involving three-carbon compounds (module M00002, complete in this genome):
Step 1: Glycerone phosphate <=> D-Glyceraldehyde 3-phosphate. Reaction R01015.
Step 2: D-Glyceraldehyde 3-phosphate <=> 3-Phospho-D-glyceroyl phosphate. D-Glyceraldehyde 3-phosphate + Orthophosphate + NAD+ <=> 3-Phospho-D-glyceroyl phosphate + NADH + H+ (R01061, EC 1.2.1.12). Catalysed by glyceraldehyde 3-phosphate dehydrogenase (phosphorylating): gap (SFB89_09690).
Step 3: 3-Phospho-D-glyceroyl phosphate <=> 3-Phospho-D-glycerate. Reaction R01512.
Alternative to steps 2-3: D-Glyceraldehyde 3-phosphate => 3-Phospho-D-glycerate. D-Glyceraldehyde 3-phosphate + H2O + 2 Oxidized ferredoxin <=> 3-Phospho-D-glycerate + 2 H+ + 2 Reduced ferredoxin (R07159, EC 1.2.7.6). Catalysed by glyceraldehyde-3-phosphate dehydrogenase (ferredoxin): SFB89_03680.
Step 4: 3-Phospho-D-glycerate <=> 2-Phospho-D-glycerate. 2-Phospho-D-glycerate <=> 3-Phospho-D-glycerate (R01518, EC 5.4.2.12). Catalysed by 2,3-bisphosphoglycerate-independent phosphoglycerate mutase: gpmI (SFB89_09945).
Step 5: 2-Phospho-D-glycerate <=> Phosphoenolpyruvate. 2-Phospho-D-glycerate <=> Phosphoenolpyruvate + H2O (R00658, EC 4.2.1.11). Catalysed by enolase 1/2/3: eno (SFB89_11665).
Step 6: Phosphoenolpyruvate => Pyruvate. ATP + Pyruvate <=> ADP + Phosphoenolpyruvate (R00200, EC 2.7.1.40). Catalysed by pyruvate kinase: pyk (SFB89_03335).

Entner-Doudoroff pathway, glucose-6P => glyceraldehyde-3P + pyruvate (module M00008, complete in this genome):
Step 1: beta-D-Glucose 6-phosphate => D-Glucono-1,5-lactone 6-phosphate. beta-D-Glucose 6-phosphate + NADP+ <=> D-Glucono-1,5-lactone 6-phosphate + NADPH + H+ (R02736, EC 1.1.1.363, 1.1.1.49). Catalysed by glucose-6-phosphate 1-dehydrogenase: zwf (SFB89_07710).
Step 2: D-Glucono-1,5-lactone 6-phosphate => 6-Phospho-D-gluconate. D-Glucono-1,5-lactone 6-phosphate + H2O <=> 6-Phospho-D-gluconate (R02035, EC 3.1.1.31). Catalysed by 6-phosphogluconolactonase: pgl (SFB89_07715).
Step 3: 6-Phospho-D-gluconate => 2-Dehydro-3-deoxy-6-phospho-D-gluconate. 6-Phospho-D-gluconate <=> 2-Dehydro-3-deoxy-6-phospho-D-gluconate + H2O (R02036, EC 4.2.1.12). Catalysed by phosphogluconate dehydratase: edd (SFB89_07720).
Step 4: 2-Dehydro-3-deoxy-6-phospho-D-gluconate <=> D-Glyceraldehyde 3-phosphate + Pyruvate (R05605, EC 4.1.2.14). Catalysed by 2-dehydro-3-deoxyphosphogluconate aldolase / (4S)-4-hydroxy-2-oxoglutarate aldolase: eda (SFB89_07725).

Pentose phosphate pathway, non-oxidative phase, fructose-6P => ribose-5P (module M00007, complete in this genome):
Step 1: D-Fructose 6-phosphate + D-Glyceraldehyde 3-phosphate <=> D-Erythrose 4-phosphate + D-Xylulose 5-phosphate (R01067, EC 2.2.1.1). Catalysed by transketolase: tkt (SFB89_10425).
Step 2: D-Erythrose 4-phosphate + D-Fructose 6-phosphate <=> Sedoheptulose 7-phosphate + D-Glyceraldehyde 3-phosphate. Reaction R08575.
Step 3: Sedoheptulose 7-phosphate + D-Glyceraldehyde 3-phosphate <=> D-Ribose 5-phosphate + D-Xylulose 5-phosphate (R01641, EC 2.2.1.1). Catalysed by transketolase: tkt.
Step 4: D-Xylulose 5-phosphate <=> D-Ribulose 5-phosphate. Reaction R01529.
Step 5: D-Ribulose 5-phosphate <=> D-Ribose 5-phosphate. D-Ribose 5-phosphate <=> D-Ribulose 5-phosphate (R01056, EC 5.3.1.6). Catalysed by ribose 5-phosphate isomerase B: rpiB (SFB89_07265).

Pyruvate oxidation, pyruvate => acetyl-CoA (module M00307, complete in this genome):
Step 1: Pyruvate + Thiamin diphosphate => 2-(alpha-Hydroxyethyl)thiamine diphosphate. Reaction R00014.
Step 2: 2-(alpha-Hydroxyethyl)thiamine diphosphate + Enzyme N6-(lipoyl)lysine => [Dihydrolipoyllysine-residue acetyltransferase] S-acetyldihydrolipoyllysine + Thiamin diphosphate. Reaction R03270.
Step 3: [Dihydrolipoyllysine-residue acetyltransferase] S-acetyldihydrolipoyllysine => Acetyl-CoA + Enzyme N6-(dihydrolipoyl)lysine. Reaction R02569.
Alternative to steps 1-3: Pyruvate => Acetyl-CoA. Pyruvate + CoA + NAD+ <=> Acetyl-CoA + CO2 + NADH + H+ (R00209, EC 1.2.1.104). Catalysed by dihydrolipoyl dehydrogenase: lpdA (SFB89_09105). Alternatively: 2 Reduced ferredoxin + Acetyl-CoA + CO2 + 2 H+ <=> 2 Oxidized ferredoxin + Pyruvate + CoA (R01196, EC 1.2.7.1). Catalysed by pyruvate-ferredoxin/flavodoxin oxidoreductase: nifJ (SFB89_10095). Alternatively: Pyruvate + CoA + Oxidized flavodoxin <=> Acetyl-CoA + CO2 + Reduced flavodoxin (R10866, EC 1.2.8.1). Catalysed by pyruvate-ferredoxin/flavodoxin oxidoreductase: nifJ.
Step 4: Enzyme N6-(dihydrolipoyl)lysine => Enzyme N6-(lipoyl)lysine. Enzyme N6-(dihydrolipoyl)lysine + NAD+ <=> Enzyme N6-(lipoyl)lysine + NADH + H+ (R07618, EC 1.8.1.4). Catalysed by dihydrolipoyl dehydrogenase: lpdA.

Cysteine biosynthesis, serine => cysteine (module M00021, complete in this genome):
Step 1: L-Serine => O-Acetyl-L-serine. L-Serine + Acetyl-CoA <=> O-Acetyl-L-serine + CoA (R00586, EC 2.3.1.30). Catalysed by serine O-acetyltransferase: cysE (SFB89_05950).
Step 2: O-Acetyl-L-serine + Hydrogen sulfide => L-Cysteine. O-Acetyl-L-serine + Hydrogen sulfide <=> L-Cysteine + Acetate (R00897, EC 2.5.1.47). Catalysed by cysteine synthase: cysK (SFB89_05415).

Pentose phosphate pathway (Pentose phosphate cycle) (module M00004, partly present):
Step 1: beta-D-Glucose 6-phosphate => D-Glucono-1,5-lactone 6-phosphate. Reaction R02736 (zwf), as in step 1 of module M00008. Alternatively: beta-D-Glucose 6-phosphate + NAD+ <=> D-Glucono-1,5-lactone 6-phosphate + NADH + H+ (R10907, EC 1.1.1.363). Catalysed by glucose-6-phosphate 1-dehydrogenase: zwf.
Step 2: D-Glucono-1,5-lactone 6-phosphate => 6-Phospho-D-gluconate. Reaction R02035 (pgl), as in step 2 of module M00008.
Step 3: 6-Phospho-D-gluconate => D-Ribulose 5-phosphate. Reaction R01528 or R10221.
Step 4: D-Ribulose 5-phosphate <=> D-Xylulose 5-phosphate. Reaction R01529.
Step 5: From the product of step 3: D-Ribulose 5-phosphate <=> D-Ribose 5-phosphate. Reaction R01056 (rpiB), as in step 5 of module M00007.
Step 6: D-Ribose 5-phosphate + D-Xylulose 5-phosphate <=> Sedoheptulose 7-phosphate + D-Glyceraldehyde 3-phosphate. Reaction R01641 (tkt), as in step 3 of module M00007.
Step 7: Sedoheptulose 7-phosphate + D-Glyceraldehyde 3-phosphate <=> D-Erythrose 4-phosphate + D-Fructose 6-phosphate. Reaction R08575.
Step 8: D-Erythrose 4-phosphate + D-Xylulose 5-phosphate <=> D-Fructose 6-phosphate + D-Glyceraldehyde 3-phosphate. Reaction R01067 (tkt), as in step 1 of module M00007.
Step 9: D-Fructose 6-phosphate <=> alpha-D-Glucose 6-phosphate. alpha-D-Glucose 6-phosphate <=> D-Fructose 6-phosphate (R13199, EC 5.3.1.9). Catalysed by glucose-6-phosphate isomerase: SFB89_08190.
Step 10: alpha-D-Glucose 6-phosphate <=> beta-D-Glucose 6-phosphate (R02739, EC 5.3.1.9). Catalysed by glucose-6-phosphate isomerase: SFB89_08190.

Glycine cleavage system (module M00621, partly present):
Step 1: Glycine + Lipoylprotein <=> [Protein]-S8-aminomethyldihydrolipoyllysine + CO2 (R03425, EC 1.4.4.2). Catalysed by glycine cleavage system P protein (glycine dehydrogenase) subunit 1: gcvPA (SFB89_09125).
Step 2: [Protein]-S8-aminomethyldihydrolipoyllysine + Tetrahydrofolate <=> Dihydrolipoylprotein + 5,10-Methylenetetrahydrofolate + Ammonia (R04125, EC 2.1.2.10). Catalysed by glycine cleavage system T protein (aminomethyltransferase): gcvT (SFB89_09135).
Step 3: Dihydrolipoylprotein => Lipoylprotein. Dihydrolipoylprotein + NAD+ <=> Lipoylprotein + NADH + H+ (R03815, EC 1.8.1.4). Catalysed by dihydrolipoyl dehydrogenase: lpdA.
Step 4: From the substrate of step 2: Glycine + Tetrahydrofolate => Ammonia + 5,10-Methylenetetrahydrofolate. Glycine + Tetrahydrofolate + NAD+ <=> 5,10-Methylenetetrahydrofolate + Ammonia + CO2 + NADH + H+ (R01221, EC 1.4.1.27). Catalysed by glycine cleavage system P protein (glycine dehydrogenase) subunit 1: gcvPA; dihydrolipoyl dehydrogenase: lpdA; glycine cleavage system T protein (aminomethyltransferase): gcvT; glycine cleavage system H protein: gcvH (SFB89_09130).

Serine biosynthesis, glycerate-3P => serine (module M00020, partly present):
Step 1: 3-Phospho-D-glycerate => 3-Phosphonooxypyruvate. 3-Phospho-D-glycerate + NAD+ <=> 3-Phosphonooxypyruvate + NADH + H+ (R01513, EC 1.1.1.95). Catalysed by D-3-phosphoglycerate dehydrogenase / 2-oxoglutarate reductase: serA (SFB89_07595).
Step 2: 3-Phosphonooxypyruvate => O-Phospho-L-serine. Reaction R04173.
Step 3: O-Phospho-L-serine => L-Serine. O-Phospho-L-serine + H2O <=> L-Serine + Orthophosphate (R00582, EC 3.1.3.3). Catalysed by phosphoserine phosphatase: serB (SFB89_01880).

Formaldehyde assimilation, xylulose monophosphate pathway (module M00344, partly present):
Step 1: Formaldehyde => Glycerone. Reaction R01440.
Step 2: Glycerone => Glycerone phosphate. Reaction R01011.
Step 3: Glycerone phosphate <=> D-Fructose 1,6-bisphosphate. D-Fructose 1,6-bisphosphate <=> Glycerone phosphate + D-Glyceraldehyde 3-phosphate (R01068, EC 4.1.2.13). Catalysed by fructose-bisphosphate aldolase, class II: fbaA (SFB89_04870).
Step 4: D-Fructose 1,6-bisphosphate => D-Fructose 6-phosphate. D-Fructose 1,6-bisphosphate + H2O <=> D-Fructose 6-phosphate + Orthophosphate (R00762, EC 3.1.3.11). Catalysed by fructose-1,6-bisphosphatase I: SFB89_04620.

Further reactions:
Acetyl-CoA => Malonyl-CoA. ATP + Acetyl-CoA + HCO3- <=> ADP + Orthophosphate + Malonyl-CoA (R00742, EC 6.4.1.2). Catalysed by acetyl-CoA carboxylase carboxyl transferase subunit beta: accD (SFB89_03655); acetyl-CoA carboxylase biotin carboxyl carrier protein: accB (SFB89_11615).
Fumarate <=> (S)-Malate. (S)-Malate <=> Fumarate + H2O (R01082, EC 4.2.1.2). Catalysed by fumarate hydratase, class II: fumC (SFB89_09240).
Succinate <=> Succinyl-CoA. ATP + Succinate + CoA <=> ADP + Orthophosphate + Succinyl-CoA (R00405, EC 6.2.1.5). Catalysed by succinyl-CoA synthetase alpha subunit: sucD (SFB89_05595); succinyl-CoA synthetase beta subunit: sucC (SFB89_05590).
D-Erythrose 4-phosphate + Glycerone phosphate => Sedoheptulose 1,7-bisphosphate. Sedoheptulose 1,7-bisphosphate <=> Glycerone phosphate + D-Erythrose 4-phosphate (R01829, EC 4.1.2.13). Catalysed by fructose-bisphosphate aldolase, class II: fbaA.
Acetyl phosphate <=> Acetyl-CoA. Acetyl-CoA + Orthophosphate <=> CoA + Acetyl phosphate (R00230, EC 2.3.1.8). Catalysed by phosphate acetyltransferase: pta (SFB89_05730).
Acetate => Acetyl-CoA. ATP + Acetate + CoA <=> AMP + Diphosphate + Acetyl-CoA (R00235, EC 6.2.1.1). Catalysed by acetyl-CoA synthetase: acs (SFB89_07990).
CO2 => Formate. CO2 + Hydrogen <=> Formate (R12754, EC 1.17.98.5, 1.17.98.-). Catalysed by FeS-containing electron transfer protein: SFB89_10970.
10-Formyltetrahydrofolate => 5,10-Methenyltetrahydrofolate. 5,10-Methenyltetrahydrofolate + H2O <=> 10-Formyltetrahydrofolate + H+ (R01655, EC 3.5.4.9). Catalysed by methylenetetrahydrofolate dehydrogenase (NADP+) / methenyltetrahydrofolate cyclohydrolase: folD (SFB89_07245).
5,10-Methenyltetrahydrofolate => 5,10-Methylenetetrahydrofolate. 5,10-Methylenetetrahydrofolate + NADP+ <=> 5,10-Methenyltetrahydrofolate + NADPH (R01220, EC 1.5.1.5). Catalysed by methylenetetrahydrofolate dehydrogenase (NADP+) / methenyltetrahydrofolate cyclohydrolase: folD.
Oxaloacetate => Phosphoenolpyruvate. ATP + Oxaloacetate <=> ADP + Phosphoenolpyruvate + CO2 (R00341, EC 4.1.1.49). Catalysed by phosphoenolpyruvate carboxykinase (ATP): pckA (SFB89_07640).
Citrate <=> Isocitrate (R01324, EC 4.2.1.3). Catalysed by aconitate hydratase 2 / 2-methylisocitrate dehydratase: acnB (SFB89_06860).
2-Methylcitrate => (Z)-But-2-ene-1,2,3-tricarboxylate. 2-Methylcitrate <=> (Z)-But-2-ene-1,2,3-tricarboxylate + H2O (R04424, EC 4.2.1.79). Catalysed by 2-methylcitrate dehydratase: prpD (SFB89_06615).
(Z)-But-2-ene-1,2,3-tricarboxylate <=> (2S,3R)-3-Hydroxybutane-1,2,3-tricarboxylate. (2S,3R)-3-Hydroxybutane-1,2,3-tricarboxylate <=> (Z)-But-2-ene-1,2,3-tricarboxylate + H2O (R04425, EC 4.2.1.99). Catalysed by aconitate hydratase 2 / 2-methylisocitrate dehydratase: acnB.
2-Oxoglutarate => Succinyl-CoA. 2-Oxoglutarate + CoA + NAD+ <=> Succinyl-CoA + CO2 + NADH + H+ (R08549, EC 1.2.1.105). Catalysed by dihydrolipoyl dehydrogenase: lpdA.
alpha-D-Glucose 6-phosphate <=> beta-D-Fructose 6-phosphate (R02740, EC 5.3.1.9). Catalysed by glucose-6-phosphate isomerase: SFB89_08190.
L-Serine => Ammonia + Pyruvate. L-Serine <=> Pyruvate + Ammonia (R00220, EC 4.3.1.19). Catalysed by threonine dehydratase: ilvA (SFB89_04760).
Formate => CO2. Formate + NAD+ <=> H+ + CO2 + NADH (R00519, EC 1.17.1.9). Catalysed by formate dehydrogenase iron-sulfur subunit: fdh3B (SFB89_11140).

Other genes on the map:
prpB (SFB89_06605): methylisocitrate lyase [K03417; EC 4.1.3.30]

Modules complete in this genome:
Cysteine biosynthesis, serine => cysteine (M00021)
Citrate cycle, first carbon oxidation, oxaloacetate => 2-oxoglutarate (M00010)
Glycolysis, core module involving three-carbon compounds (M00002)
Pentose phosphate pathway, non-oxidative phase, fructose-6P => ribose-5P (M00007)
Entner-Doudoroff pathway, glucose-6P => glyceraldehyde-3P + pyruvate (M00008)
Phosphate acetyltransferase-acetate kinase pathway, acetyl-CoA => acetate (M00579)
Pyruvate oxidation, pyruvate => acetyl-CoA (M00307)
